Pathway: Metabolic pathways - Sinorhizobium fredii USDA 257 (part 8 of 10)
KEGG pathway sfd01100
Organism: Sinorhizobium fredii USDA 257 (Prokaryotes > Bacteria > Alphaproteobacteria > Sinorhizobium)
Derived from the reference map by orthology, which does not show that the pathway is active here.

Further reactions:
  Folinic acid <=> 5,10-Methenyltetrahydrofolate. ATP + Folinic acid + H+ <=> ADP + Orthophosphate + 5,10-Methenyltetrahydrofolate (R02301, EC 6.3.3.2). Catalysed by 5-formyltetrahydrofolate cyclo-ligase: USDA257_c52210.
  Tetrahydrofolate <=> 10-Formyltetrahydrofolate. L-Methionyl-tRNA + 10-Formyltetrahydrofolate <=> Tetrahydrofolate + N-Formylmethionyl-tRNA (R03940, EC 2.1.2.9). Catalysed by methionyl-tRNA formyltransferase: fmt1 (USDA257_c00580).
  Tetrahydrofolate <=> 5,10-Methenyltetrahydrofolate. 5'-Phosphoribosylglycinamide + 5,10-Methenyltetrahydrofolate + H2O <=> 5'-Phosphoribosyl-N-formylglycinamide + Tetrahydrofolate (R04326, EC 2.1.2.2). Catalysed by phosphoribosylglycinamide formyltransferase 1: purN.
  Folate <=> Tetrahydrofolate. Tetrahydrofolate + 2 NADP+ <=> Folate + 2 NADPH + 2 H+ (R00940, EC 1.5.1.3). Catalysed by dihydrofolate reductase: USDA257_c44450.
  Dihydrofolate <=> Folate. Dihydrofolate + NADP+ <=> Folate + NADPH + H+ (R02236, EC 1.5.1.3). Catalysed by dihydrofolate reductase: USDA257_c44450.
  L-Methionine <=> Methanethiol. O-Acetyl-L-homoserine + Methanethiol <=> L-Methionine + Acetate (R00651, EC 2.5.1.49). Catalysed by O-acetylhomoserine (thiol)-lyase: mdeA3 (USDA257_c32800).
  Methanethiol <=> Hydrogen sulfide. Methanethiol + Oxygen + H2O <=> Hydrogen sulfide + Formaldehyde + Hydrogen peroxide (R01851, EC 1.8.3.4). Catalysed by methanethiol oxidase: USDA257_c15670.
  Thiosulfate <=> Sulfite. Thiosulfate + Cyanide ion <=> Sulfite + Thiocyanate (R01931, EC 2.8.1.1). Catalysed by thiosulfate/3-mercaptopyruvate sulfurtransferase: sseA.
  AMP <=> Adenine. AMP + H2O <=> Adenine + D-Ribose 5-phosphate (R00182, EC 3.2.2.4). Catalysed by AMP nucleosidase: amn (USDA257_c07740).
  Adenosine <=> Adenine. Adenosine + Orthophosphate <=> Adenine + alpha-D-Ribose 1-phosphate (R01561, EC 2.4.2.1). Catalysed by purine-nucleoside phosphorylase: punA; purine-nucleoside/S-methyl-5'-thioadenosine phosphorylase / adenosine deaminase: USDA257_c46740.
  AMP <=> Adenine. AMP + Diphosphate <=> Adenine + 5-Phospho-alpha-D-ribose 1-diphosphate (R00190, EC 2.4.2.7). Catalysed by adenine phosphoribosyltransferase: apt (USDA257_c46920).
  ATP <=> AMP. ATP + H2O <=> AMP + Diphosphate (R00087, EC 3.6.1.9). Catalysed by nucleoside triphosphate diphosphatase: mazG.
  ATP <=> 3',5'-Cyclic AMP. ATP <=> 3',5'-Cyclic AMP + Diphosphate (R00089, EC 4.6.1.1). Catalysed by adenylate cyclase: cya11, cya31, cya1, USDA257_c11870, cya34, cyaA1, USDA257_c19960, cyaA2, cya3, cya12, cya4, cya5, USDA257_c26250, cya6, cya7, cya8, cyaA3, USDA257_c32430, cya10, USDA257_c48580, cya38, cyaG, USDA257_c53510, cya39, cya13, USDA257_c61030.
  3',5'-Cyclic AMP <=> AMP. 3',5'-Cyclic AMP + H2O <=> AMP (R00191, EC 3.1.4.53). Catalysed by 3',5'-cyclic-AMP phosphodiesterase: cpdA (USDA257_c00950), USDA257_c56650.
  dATP <=> dADP. dATP + Pyruvate <=> dADP + Phosphoenolpyruvate (R01138, EC 2.7.1.40). Catalysed by pyruvate kinase: pyk.
  dADP <=> dAMP. ATP + dAMP <=> ADP + dADP (R01547, EC 2.7.4.3). Catalysed by adenylate kinase: adk.
  dAMP <=> Deoxyadenosine. dAMP + H2O <=> Deoxyadenosine + Orthophosphate (R02088, EC 3.1.3.5, 3.1.3.89). Catalysed by 5'/3'-nucleotidase: surE; 5'-nucleotidase: USDA257_c08250; 5'-nucleotidase / UDP-sugar diphosphatase: yfkN2.
  Deoxyadenosine <=> Deoxyinosine. Deoxyadenosine + H2O <=> Deoxyinosine + Ammonia (R02556, EC 3.5.4.4). Catalysed by adenosine deaminase: USDA257_c59600.
  Deoxyadenosine <=> Adenine. Deoxyadenosine + Orthophosphate <=> Adenine + 2-Deoxy-D-ribose 1-phosphate (R02557, EC 2.4.2.1). Catalysed by purine-nucleoside phosphorylase: punA.
  Methanesulfonic acid <=> Sulfite. Methanesulfonic acid + Reduced FMN + Oxygen <=> FMN + Sulfite + H2O + Formaldehyde (R10206, EC 1.14.14.34, 1.14.14.5). Catalysed by FMN reductase: USDA257_c22960; alkanesulfonate monooxygenase: ssuD (USDA257_c49880).
  L-Methionine <=> Methanethiol. L-Methionine + H2O <=> Methanethiol + Ammonia + 2-Oxobutanoate (R00654, EC 4.4.1.11). Catalysed by methionine-gamma-lyase: mdeA1 (USDA257_c19900), mdeA4 (USDA257_c45790).
  Cob(II)yrinate a,c diamide <=> Cob(I)yrinate a,c diamide. 2 Cob(II)yrinate a,c diamide + Reduced FMN <=> 2 Cob(I)yrinate a,c diamide + FMN + 2 H+ (R05218, EC 1.16.8.-). Catalysed by cob(II)yrinic acid a,c-diamide reductase: rutF (USDA257_c37830).
  Cob(I)yrinate a,c diamide <=> Adenosyl cobyrinate a,c diamide. Cob(I)yrinate a,c diamide + ATP <=> Adenosyl cobyrinate a,c diamide + Triphosphate (R05220, EC 2.5.1.17). Catalysed by cob(I)alamin adenosyltransferase: USDA257_c50500; cob(I)alamin adenosyltransferase: cobO.
  1-(5'-Phosphoribosyl)-5-amino-4-imidazolecarboxamide <=> 5-Amino-4-imidazolecarboxyamide. 1-(5'-Phosphoribosyl)-5-amino-4-imidazolecarboxamide + Diphosphate <=> 5-Amino-4-imidazolecarboxyamide + 5-Phospho-alpha-D-ribose 1-diphosphate (R04378, EC 2.4.2.7). Catalysed by adenine phosphoribosyltransferase: apt.
  Hypoxanthine <=> Adenine. Adenine + H2O <=> Hypoxanthine + Ammonia (R01244, EC 3.5.4.2). Catalysed by adenine deaminase: ade (USDA257_c47350).
  Hypoxanthine <=> Deoxyinosine. Deoxyinosine + Orthophosphate <=> Hypoxanthine + 2-Deoxy-D-ribose 1-phosphate (R02748, EC 2.4.2.1). Catalysed by purine-nucleoside phosphorylase: punA.
  IMP <=> Hypoxanthine. IMP + Diphosphate <=> Hypoxanthine + 5-Phospho-alpha-D-ribose 1-diphosphate (R01132, EC 2.4.2.8). Catalysed by hypoxanthine phosphoribosyltransferase: hpt.
  3-Methyl-2-oxobutanoic acid <=> [Dihydrolipoyllysine-residue (2-methylpropanoyl)transferase] S-(2-methylpropanoyl)dihydrolipoyllysine. 3-Methyl-2-oxobutanoic acid + Enzyme N6-(lipoyl)lysine <=> [Dihydrolipoyllysine-residue (2-methylpropanoyl)transferase] S-(2-methylpropanoyl)dihydrolipoyllysine + CO2 (R01701, EC 1.2.4.4). Catalysed by 2-oxoisovalerate dehydrogenase E1 component subunit alpha: bkdA1; 2-oxoisovalerate dehydrogenase E1 component subunit beta: bkdA2; 2-oxoisovalerate dehydrogenase E1 component: USDA257_c31440.
  2-Oxobutanoate <=> 2-(alpha-Hydroxypropyl)thiamine diphosphate. 2-Oxobutanoate + Thiamin diphosphate <=> 2-(alpha-Hydroxypropyl)thiamine diphosphate + CO2 (R10996, EC 1.2.4.4). Catalysed by 2-oxoisovalerate dehydrogenase E1 component subunit alpha: bkdA1; 2-oxoisovalerate dehydrogenase E1 component subunit beta: bkdA2; 2-oxoisovalerate dehydrogenase E1 component: USDA257_c31440.
  2-(alpha-Hydroxypropyl)thiamine diphosphate <=> Enzyme N6-(S-propyldihydrolipoyl)lysine. 2-(alpha-Hydroxypropyl)thiamine diphosphate + Enzyme N6-(lipoyl)lysine <=> Enzyme N6-(S-propyldihydrolipoyl)lysine + Thiamin diphosphate (R10997, EC 1.2.4.4). Catalysed by 2-oxoisovalerate dehydrogenase E1 component subunit alpha: bkdA1; 2-oxoisovalerate dehydrogenase E1 component subunit beta: bkdA2; 2-oxoisovalerate dehydrogenase E1 component: USDA257_c31440.
  (S)-3-Methyl-2-oxopentanoic acid <=> [Dihydrolipoyllysine-residue (2-methylpropanoyl)transferase] S-(2-methylbutanoyl)dihydrolipoyllysine. (S)-3-Methyl-2-oxopentanoic acid + Enzyme N6-(lipoyl)lysine <=> [Dihydrolipoyllysine-residue (2-methylpropanoyl)transferase] S-(2-methylbutanoyl)dihydrolipoyllysine + CO2 (R04225, EC 1.2.4.4). Catalysed by 2-oxoisovalerate dehydrogenase E1 component subunit alpha: bkdA1; 2-oxoisovalerate dehydrogenase E1 component subunit beta: bkdA2; 2-oxoisovalerate dehydrogenase E1 component: USDA257_c31440.
  (S)-2-Methylbutanoyl-CoA <=> [Dihydrolipoyllysine-residue (2-methylpropanoyl)transferase] S-(2-methylbutanoyl)dihydrolipoyllysine. (S)-2-Methylbutanoyl-CoA + Enzyme N6-(dihydrolipoyl)lysine <=> CoA + [Dihydrolipoyllysine-residue (2-methylpropanoyl)transferase] S-(2-methylbutanoyl)dihydrolipoyllysine (R03174, EC 2.3.1.168). Catalysed by 2-oxoisovalerate dehydrogenase E2 component (dihydrolipoyl transacylase): bkdB.
  alpha-D-Glucose <=> D-Fructose (R00878, EC 5.3.1.5). Catalysed by xylose isomerase: USDA257_c18750, xylA (USDA257_c53650).
  D-Fructose <=> D-Fructose 6-phosphate. ATP + D-Fructose <=> ADP + D-Fructose 6-phosphate (R00760, EC 2.7.1.4). Catalysed by fructokinase: frk (USDA257_c01110), mak (USDA257_c54660).
  D-Fructose 1-phosphate <=> Glycerone phosphate. D-Fructose 1-phosphate <=> Glycerone phosphate + D-Glyceraldehyde (R02568, EC 4.1.2.13). Catalysed by fructose-bisphosphate aldolase, class I: USDA257_c52310; fructose-bisphosphate aldolase, class II: fba, cbbA; fructose-bisphosphate aldolase, class I: USDA257_c18810.
  D-Mannose <=> D-Mannose 6-phosphate. Protein N(pi)-phospho-L-histidine + D-Mannose <=> Protein histidine + D-Mannose 6-phosphate (R02630, EC 2.7.1.191). Catalysed by mannose PTS system EIIA component: USDA257_c59020.
  alpha-D-Glucose <=> beta-D-Glucose (R01602, EC 5.1.3.3). Catalysed by aldose 1-epimerase: USDA257_c25600.
  beta-D-Glucose <=> beta-D-Glucose 6-phosphate. ATP + beta-D-Glucose <=> ADP + beta-D-Glucose 6-phosphate (R01600, EC 2.7.1.2). Catalysed by glucokinase: glk.
  CTP <=> CMP. CTP + H2O <=> CMP + Diphosphate (R00515, EC 3.6.1.9, 3.6.1.-). Catalysed by nucleoside triphosphate diphosphatase: mazG; nucleoside triphosphate pyrophosphatase: USDA257_c02140, USDA257_c58610.
  CMP <=> Cytidine. CMP + H2O <=> Cytidine + Orthophosphate (R00511, EC 3.1.3.5). Catalysed by 5'/3'-nucleotidase: surE; 5'-nucleotidase / UDP-sugar diphosphatase: yfkN2.
  Cytidine <=> Uridine. Cytidine + H2O <=> Uridine + Ammonia (R01878, EC 3.5.4.5). Catalysed by cytidine deaminase: cdd (USDA257_c59550).
  Uracil <=> Cytosine. Cytosine + H2O <=> Uracil + Ammonia (R00974, EC 3.5.4.1). Catalysed by cytosine/creatinine deaminase: codA (USDA257_c12610).
  Uracil <=> Pseudouridine 5'-phosphate. Uracil + D-Ribose 5-phosphate <=> Pseudouridine 5'-phosphate + H2O (R01055, EC 4.2.1.70). Catalysed by pseudouridylate synthase: psuG (USDA257_c40750).
  CDP <=> CMP. ATP + CMP <=> ADP + CDP (R00512, EC 2.7.4.25). Catalysed by CMP/dCMP kinase: cmk (USDA257_c60970).
  dCTP <=> dUTP. dCTP + H2O <=> dUTP + Ammonia (R02325, EC 3.5.4.13). Catalysed by dCTP deaminase: dcd (USDA257_c01370).
  dUDP <=> dUMP. ATP + dUMP <=> ADP + dUDP (R02098, EC 2.7.4.9). Catalysed by dTMP kinase: tmk.
  L-Lysine <=> (3S)-3,6-Diaminohexanoate (R00461, EC 5.4.3.2). Catalysed by lysine 2,3-aminomutase: USDA257_c61190.
  D-Lysine <=> 6-Amino-2-oxohexanoate. D-Lysine + 2-Oxo acid <=> 6-Amino-2-oxohexanoate + D-Amino acid (R02851, EC 2.6.1.21). Catalysed by D-alanine transaminase: dat.
  L-Serine <=> Dehydroalanine. L-Serine <=> Dehydroalanine + H2O (R00590, EC 4.3.1.17). Catalysed by L-serine dehydratase: sdaA.
  L-Serine <=> L-Cysteine. L-Serine + Hydrogen sulfide <=> L-Cysteine + H2O (R00891, EC 4.2.1.22). Catalysed by cystathionine beta-synthase: USDA257_c24040.
  L-Serine <=> 5,10-Methylenetetrahydromethanopterin. L-Serine + 5,6,7,8-Tetrahydromethanopterin <=> 5,10-Methylenetetrahydromethanopterin + Glycine + H2O (R09099, EC 2.1.2.1). Catalysed by glycine hydroxymethyltransferase: glyA.
  D-Glycerate <=> 2-Hydroxy-3-oxopropanoate. D-Glycerate + NAD+ <=> 2-Hydroxy-3-oxopropanoate + NADH + H+ (R01745, EC 1.1.1.60). Catalysed by 2-hydroxy-3-oxopropionate reductase: glxR (USDA257_c15090), garR2 (USDA257_c25040).
  D-Glycerate <=> 2-Hydroxy-3-oxopropanoate. D-Glycerate + NADP+ <=> 2-Hydroxy-3-oxopropanoate + NADPH + H+ (R01747, EC 1.1.1.60). Catalysed by 2-hydroxy-3-oxopropionate reductase: glxR, garR2.
  N-Acetyl-D-glucosamine <=> N-Acetyl-alpha-D-glucosamine 1-phosphate. N-Acetyl-D-glucosamine + ATP <=> N-Acetyl-alpha-D-glucosamine 1-phosphate + ADP (R08968, EC 2.7.1.162, 2.7.1.-). Catalysed by N-acetylmuramate 1-kinase: yjeE.
  Chitobiose <=> N-Acetyl-D-glucosamine. Chitobiose + H2O <=> 2 N-Acetyl-D-glucosamine (R00022, EC 3.2.1.52). Catalysed by beta-N-acetylhexosaminidase: nagZ (USDA257_c35640); hexosaminidase: USDA257_c10340.
  Uroporphyrinogen I <=> Coproporphyrinogen I. Uroporphyrinogen I <=> Coproporphyrinogen I + 4 CO2 (R04972, EC 4.1.1.37). Catalysed by uroporphyrinogen decarboxylase: hemE.
  Heme <=> Heme O. Heme + H2O + trans,trans-Farnesyl diphosphate <=> Heme O + Diphosphate (R07411, EC 2.5.1.141). Catalysed by heme o synthase: ctaB (USDA257_c06230).
  Heme O <=> Heme A. Heme O + H2O + 2 Acceptor <=> Heme A + 2 Reduced acceptor (R07412, EC 1.17.99.9). Catalysed by heme a synthase: ctaA (USDA257_c32710).
  Hydroxyproline <=> L-1-Pyrroline-3-hydroxy-5-carboxylate. Hydroxyproline + NAD+ <=> L-1-Pyrroline-3-hydroxy-5-carboxylate + NADH + H+ (R03291, EC 1.5.1.2). Catalysed by pyrroline-5-carboxylate reductase: proC1, proC3.
  Hydroxyproline <=> L-1-Pyrroline-3-hydroxy-5-carboxylate. Hydroxyproline + NADP+ <=> L-1-Pyrroline-3-hydroxy-5-carboxylate + NADPH + H+ (R03293, EC 1.5.1.2). Catalysed by pyrroline-5-carboxylate reductase: proC1, proC3.
  L-Proline <=> D-Proline (R01255, EC 5.1.1.4). Catalysed by proline racemase: USDA257_c25860.
  alpha-D-Ribose 1-phosphate <=> D-Ribose 5-phosphate (R01057, EC 5.4.2.2, 5.4.2.7). Catalysed by phosphoglucomutase: pgm; phosphopentomutase: deoB (USDA257_c59610); phosphomannomutase / phosphoglucomutase: algC.
  UMP <=> UTP. UTP + H2O <=> UMP + Diphosphate (R00662, EC 3.6.1.9, 3.6.1.-). Catalysed by nucleoside triphosphate diphosphatase: mazG; nucleoside triphosphate pyrophosphatase: USDA257_c02140, USDA257_c58610.
  UMP <=> Uridine. UMP + H2O <=> Uridine + Orthophosphate (R00963, EC 3.1.3.5). Catalysed by 5'/3'-nucleotidase: surE; 5'-nucleotidase / UDP-sugar diphosphatase: yfkN2.
  UMP <=> Uracil. UMP + Diphosphate <=> Uracil + 5-Phospho-alpha-D-ribose 1-diphosphate (R00966, EC 2.4.2.9). Catalysed by uracil phosphoribosyltransferase: upp (USDA257_c59590).
  Thiamin diphosphate <=> Thiamin triphosphate. Thiamin diphosphate + ADP <=> Thiamin triphosphate + AMP (R11319, EC 2.7.4.3). Catalysed by adenylate kinase: adk.
  Inositol 1-phosphate <=> myo-Inositol. Inositol 1-phosphate + H2O <=> myo-Inositol + Orthophosphate (R01185, EC 3.1.3.25). Catalysed by myo-inositol-1(or 4)-monophosphatase: USDA257_c05210, suhB1, suhB2.
  myo-Inositol <=> 2,4,6/3,5-Pentahydroxycyclohexanone. myo-Inositol + NAD+ <=> 2,4,6/3,5-Pentahydroxycyclohexanone + NADH + H+ (R01183, EC 1.1.1.18). Catalysed by myo-inositol 2-dehydrogenase / D-chiro-inositol 1-dehydrogenase: iolG21 (USDA257_c17850), iolG22 (USDA257_c20060), iolG (USDA257_c25670), yrbE (USDA257_c36220), idhA (USDA257_c47780).
  2,4,6/3,5-Pentahydroxycyclohexanone <=> 3D-3,5/4-Trihydroxycyclohexane-1,2-dione. 2,4,6/3,5-Pentahydroxycyclohexanone <=> 3D-3,5/4-Trihydroxycyclohexane-1,2-dione + H2O (R02782, EC 4.2.1.44). Catalysed by inosose dehydratase: iolE1 (USDA257_c16280), iolE2 (USDA257_c62080).
  3D-3,5/4-Trihydroxycyclohexane-1,2-dione <=> 5-Deoxy-D-glucuronate. 3D-3,5/4-Trihydroxycyclohexane-1,2-dione + H2O <=> 5-Deoxy-D-glucuronate (R08603, EC 3.7.1.22). Catalysed by 3D-(3,5/4)-trihydroxycyclohexane-1,2-dione acylhydrolase (decyclizing): iolD (USDA257_c25720), USDA257_c62090.
  5-Deoxy-D-glucuronate <=> 2-Deoxy-5-keto-D-gluconic acid (R08503, EC 5.3.1.30). Catalysed by 5-deoxy-glucuronate isomerase: iolB1 (USDA257_c25730), iolB2 (USDA257_c62070).
  Menaquinone <=> Menaquinol. Menaquinone + H+ + NADH <=> Menaquinol + NAD+ (R02964, EC 1.6.5.2). Catalysed by NAD(P)H dehydrogenase (quinone): qorB (USDA257_c44010).
  4-Hydroxybenzoate <=> 3,4-Dihydroxybenzoate. 4-Hydroxybenzoate + Oxygen + NADPH + H+ <=> 3,4-Dihydroxybenzoate + NADP+ + H2O (R01298, EC 1.14.13.2). Catalysed by p-hydroxybenzoate 3-monooxygenase: pobA (USDA257_c09700).
  2-Polyprenyl-6-methoxyphenol <=> 2-Polyprenyl-6-methoxy-1,4-benzoquinone. 2-Polyprenyl-6-methoxyphenol + Oxygen <=> 2-Polyprenyl-6-methoxy-1,4-benzoquinone + H2O (R08773, EC 1.14.13.-). Catalysed by 2-octaprenyl-6-methoxyphenol hydroxylase: USDA257_c36650, USDA257_c57870.
  2-Polyprenyl-6-methoxy-1,4-benzoquinone <=> 2-Polyprenyl-3-methyl-6-methoxy-1,4-benzoquinone. 2-Polyprenyl-6-methoxy-1,4-benzoquinone + S-Adenosyl-L-methionine <=> 2-Polyprenyl-3-methyl-6-methoxy-1,4-benzoquinone + S-Adenosyl-L-homocysteine (R08774). Catalysed by demethylmenaquinone methyltransferase / 2-methoxy-6-polyprenyl-1,4-benzoquinol methylase: ubiE4.
  Links Ubiquinol and Ubiquinone. 2 Ubiquinol + Oxygen + 4 H+ <=> 2 Ubiquinone + 2 H2O + 4 H+ (R11325, EC 7.1.1.7). Catalysed by cytochrome bd ubiquinol oxidase subunit I: cydA (USDA257_c01730); cytochrome bd ubiquinol oxidase subunit II: cydB (USDA257_c01720).
  Links Ubiquinol and Ubiquinone. 2 Ubiquinol + Oxygen + 8 H+ <=> 2 Ubiquinone + 2 H2O + 8 H+ (R11335, EC 7.1.1.3). Catalysed by cytochrome o ubiquinol oxidase subunit II: cyoA (USDA257_c14280); cytochrome o ubiquinol oxidase subunit I: cyoB (USDA257_c14290).
  meso-2,6-Diaminoheptanedioate <=> UDP-N-acetylmuramoyl-L-alanyl-gamma-D-glutamyl-meso-2,6-diaminopimelate. ATP + UDP-N-acetylmuramoyl-L-alanyl-D-glutamate + meso-2,6-Diaminoheptanedioate <=> ADP + Orthophosphate + UDP-N-acetylmuramoyl-L-alanyl-gamma-D-glutamyl-meso-2,6-diaminopimelate (R02788, EC 6.3.2.13). Catalysed by UDP-N-acetylmuramoyl-L-alanyl-D-glutamate--2,6-diaminopimelate ligase: murE (USDA257_c45050).
  UDP-N-acetylmuramoyl-L-alanyl-gamma-D-glutamyl-meso-2,6-diaminopimelate <=> UDP-N-acetylmuramoyl-L-alanyl-D-glutamyl-6-carboxy-L-lysyl-D-alanyl-D-alanine. ATP + UDP-N-acetylmuramoyl-L-alanyl-gamma-D-glutamyl-meso-2,6-diaminopimelate + D-Alanyl-D-alanine <=> ADP + Orthophosphate + UDP-N-acetylmuramoyl-L-alanyl-D-glutamyl-6-carboxy-L-lysyl-D-alanyl-D-alanine (R04617, EC 6.3.2.10). Catalysed by UDP-N-acetylmuramoyl-tripeptide--D-alanyl-D-alanine ligase: murF (USDA257_c45040).
  UDP-N-acetylmuramoyl-L-alanyl-D-glutamyl-6-carboxy-L-lysyl-D-alanyl-D-alanine <=> Undecaprenyl-diphospho-N-acetylmuramoyl-L-alanyl-D-glutamyl-meso-2,6-diaminopimeloyl-D-alanyl-D-alanine. UDP-N-acetylmuramoyl-L-alanyl-D-glutamyl-6-carboxy-L-lysyl-D-alanyl-D-alanine + di-trans,poly-cis-Undecaprenyl phosphate <=> UMP + Undecaprenyl-diphospho-N-acetylmuramoyl-L-alanyl-D-glutamyl-meso-2,6-diaminopimeloyl-D-alanyl-D-alanine (R05630, EC 2.7.8.13). Catalysed by phospho-N-acetylmuramoyl-pentapeptide-transferase: mraY (USDA257_c45030).
  Undecaprenyl-diphospho-N-acetylmuramoyl-L-alanyl-D-glutamyl-meso-2,6-diaminopimeloyl-D-alanyl-D-alanine <=> Undecaprenyl-diphospho-N-acetylmuramoyl-(N-acetylglucosamine)-L-alanyl-D-glutamyl-meso-2,6-diaminopimeloyl-D-alanyl-D-alanine. Undecaprenyl-diphospho-N-acetylmuramoyl-L-alanyl-D-glutamyl-meso-2,6-diaminopimeloyl-D-alanyl-D-alanine + UDP-N-acetyl-alpha-D-glucosamine <=> Undecaprenyl-diphospho-N-acetylmuramoyl-(N-acetylglucosamine)-L-alanyl-D-glutamyl-meso-2,6-diaminopimeloyl-D-alanyl-D-alanine + UDP (R05032, EC 2.4.1.227). Catalysed by UDP-N-acetylglucosamine--N-acetylmuramyl-(pentapeptide) pyrophosphoryl-undecaprenol N-acetylglucosamine transferase: murG (USDA257_c45000).
  UDP-glucose <=> D-Glucose 1-phosphate. UDP-glucose + H2O <=> UMP + D-Glucose 1-phosphate (R00287, EC 3.6.1.9). Catalysed by nucleoside triphosphate diphosphatase: mazG.
  Sucrose <=> D-Glucose + D-Fructose. Sucrose + H2O <=> D-Fructose + D-Glucose (R00801, EC 3.2.1.20, 3.2.1.26). Catalysed by alpha-glucosidase: aglA1 (USDA257_c03470), aglA2 (USDA257_c47360); beta-fructofuranosidase: cscA (USDA257_c30600).
  UDP-glucose <=> alpha,alpha'-Trehalose 6-phosphate. UDP-glucose + alpha-D-Glucose 6-phosphate <=> UDP + alpha,alpha'-Trehalose 6-phosphate (R02737, EC 2.4.1.15). Catalysed by trehalose 6-phosphate synthase: USDA257_c38170.
  alpha,alpha'-Trehalose 6-phosphate <=> alpha,alpha-Trehalose. alpha,alpha'-Trehalose 6-phosphate + H2O <=> alpha,alpha-Trehalose + Orthophosphate (R02778, EC 3.1.3.12). Catalysed by trehalose 6-phosphate phosphatase: otsB (USDA257_c38180).
  UDP-glucose <=> Cellulose. UDP-glucose + Cellulose <=> UDP + Cellulose (R02889, EC 2.4.1.12). Catalysed by cellulose synthase (UDP-forming): bcsA (USDA257_c11940).
  Cellobiose <=> D-Glucose. Cellobiose + H2O <=> 2 D-Glucose (R00306, EC 3.2.1.21). Catalysed by beta-glucosidase: abg.
  Cellodextrin <=> Cellobiose. Cellodextrin + (n-2) H2O <=> (n-2) D-Glucose + Cellobiose (R02887, EC 3.2.1.21). Catalysed by beta-glucosidase: abg.
  beta-D-Glucoside <=> D-Glucose. beta-D-Glucoside + H2O <=> D-Glucose + ROH (R03527, EC 3.2.1.21). Catalysed by beta-glucosidase: abg.
  D-Glucuronolactone <=> D-Glucarate. D-Glucuronolactone + NAD+ + 2 H2O <=> D-Glucarate + NADH + H+ (R02957, EC 1.2.1.3). Catalysed by aldehyde dehydrogenase (NAD+): dhaS1, USDA257_c20490, dhaS4, USDA257_c49670.
  5-Dehydro-4-deoxy-D-glucarate <=> 2,5-Dioxopentanoate. 5-Dehydro-4-deoxy-D-glucarate <=> 2,5-Dioxopentanoate + H2O + CO2 (R02279, EC 4.2.1.41). Catalysed by 5-dehydro-4-deoxyglucarate dehydratase: USDA257_c26580.
  2,5-Dioxopentanoate <=> 2-Oxoglutarate. 2,5-Dioxopentanoate + NAD+ + H2O <=> 2-Oxoglutarate + NADH + H+ (R11768, EC 1.2.1.-). Catalysed by alpha-ketoglutaric semialdehyde dehydrogenase: ycbD (USDA257_c47700).
  3-Dehydro-L-gulonate <=> 3-Dehydro-L-gulonate 6-phosphate. 3-Dehydro-L-gulonate + ATP <=> 3-Dehydro-L-gulonate 6-phosphate + ADP (R07127, EC 2.7.1.53). Catalysed by L-xylulokinase: lyx (USDA257_c56450).
  L-Xylulose <=> L-Xylulose 5-phosphate. ATP + L-Xylulose <=> ADP + L-Xylulose 5-phosphate (R01901, EC 2.7.1.53). Catalysed by L-xylulokinase: lyx.
  L-Arabinonate <=> 2-Dehydro-3-deoxy-L-arabinonate. L-Arabinonate <=> 2-Dehydro-3-deoxy-L-arabinonate + H2O (R02522, EC 4.2.1.25). Catalysed by L-arabonate dehydrase: ilvD3 (USDA257_c47690).
  O-Succinyl-L-homoserine <=> 2-Oxobutanoate. O-Succinyl-L-homoserine + H2O <=> 2-Oxobutanoate + Succinate + Ammonia (R00999, EC 2.5.1.48). Catalysed by cystathionine gamma-synthase: metB.
  O-Succinyl-L-homoserine <=> L-Homocysteine. O-Succinyl-L-homoserine + Hydrogen sulfide <=> L-Homocysteine + Succinate (R01288, EC 2.5.1.48, 2.5.1.-). Catalysed by cystathionine gamma-synthase: metB; O-succinylhomoserine sulfhydrylase: metZ (USDA257_c01360).
  Toluate <=> cis-1,2-Dihydroxy-4-methylcyclohexa-3,5-diene-1-carboxylate. Toluate + Oxygen + NADPH + H+ <=> cis-1,2-Dihydroxy-4-methylcyclohexa-3,5-diene-1-carboxylate + NADP+ (R05291, EC 1.14.12.-). Catalysed by benzoate/toluate 1,2-dioxygenase subunit alpha: cbdA; benzoate/toluate 1,2-dioxygenase subunit beta: xylY; benzoate/toluate 1,2-dioxygenase reductase component: benC.
  cis-1,2-Dihydroxy-4-methylcyclohexa-3,5-diene-1-carboxylate <=> 4-Methylcatechol. cis-1,2-Dihydroxy-4-methylcyclohexa-3,5-diene-1-carboxylate + NADP+ <=> 4-Methylcatechol + CO2 + NADPH + H+ (R05293, EC 1.3.1.67). Catalysed by dihydroxycyclohexadiene carboxylate dehydrogenase: benD.
  Indole-3-acetaldehyde <=> Indole-3-acetate. Indole-3-acetaldehyde + NAD+ + H2O <=> Indole-3-acetate + NADH + H+ (R02678, EC 1.2.1.3). Catalysed by aldehyde dehydrogenase (NAD+): dhaS1, USDA257_c20490, dhaS4, USDA257_c49670.
  (Indol-3-yl)acetamide <=> Indole-3-acetate. (Indol-3-yl)acetamide + H2O <=> Indole-3-acetate + Ammonia (R03096, EC 3.5.1.4). Catalysed by amidase: USDA257_c18490.
  (Indol-3-yl)acetamide <=> 3-Indoleacetonitrile. (Indol-3-yl)acetamide <=> 3-Indoleacetonitrile + H2O (R04020, EC 4.2.1.84). Catalysed by nitrile hydratase subunit alpha: nthA (USDA257_c44280); nitrile hydratase subunit beta: nthB (USDA257_c44270).
  Phenylacetyl-CoA <=> Phenylacetic acid. Phenylacetyl-CoA + H2O <=> Phenylacetic acid + CoA (R09840, EC 3.1.2.-). Catalysed by acyl-CoA thioesterase: USDA257_c18290, paaI (USDA257_c50000).
  3-Hydroxyanthranilate <=> Cinnavalininate. 2 3-Hydroxyanthranilate + 4 Oxygen <=> Cinnavalininate + 2 Superoxide + 2 Hydrogen peroxide + 2 H+ (R02670, EC 1.11.1.21, 1.11.1.6). Catalysed by catalase: katE; catalase-peroxidase: katG.
  Nicotinate D-ribonucleotide <=> Nicotinate. Nicotinate D-ribonucleotide + Diphosphate + ADP + Orthophosphate <=> Nicotinate + 5-Phospho-alpha-D-ribose 1-diphosphate + ATP + H2O + H+ (R01724, EC 6.3.4.21). Catalysed by nicotinate phosphoribosyltransferase: pncB (USDA257_c01930).
  Nicotinate <=> Nicotinamide. Nicotinamide + H2O <=> Nicotinate + Ammonia (R01268, EC 3.5.1.19). Catalysed by nicotinamidase/pyrazinamidase: pncA (USDA257_c01920).
  Nicotinate D-ribonucleotide <=> Deamino-NAD+. Deamino-NAD+ + H2O <=> AMP + Nicotinate D-ribonucleotide (R03004, EC 3.6.1.22, 3.6.1.9). Catalysed by NAD+ diphosphatase: nudC (USDA257_c60540); nucleoside triphosphate diphosphatase: mazG.
  Nicotinate D-ribonucleotide <=> Nicotinate D-ribonucleoside. Nicotinate D-ribonucleotide + H2O <=> Nicotinate D-ribonucleoside + Orthophosphate (R03346, EC 3.1.3.5). Catalysed by 5'/3'-nucleotidase: surE; 5'-nucleotidase / UDP-sugar diphosphatase: yfkN2.
  Nicotinate D-ribonucleoside <=> Nicotinate. Nicotinate D-ribonucleoside + Orthophosphate <=> Nicotinate + alpha-D-Ribose 1-phosphate + H+ (R02295, EC 2.4.2.1). Catalysed by purine-nucleoside phosphorylase: punA.
  NAD+ <=> NADP+. ATP + NAD+ <=> ADP + NADP+ (R00104, EC 2.7.1.23). Catalysed by NAD+ kinase: ppnK (USDA257_c33670).
  NAD+ <=> NADP+. NADPH + NAD+ <=> NADP+ + NADH (R00112, EC 1.6.1.1). Catalysed by NAD(P) transhydrogenase: sthA (USDA257_c35880).
  NAD+ <=> NADP+. NADPH + NAD+ + H+ <=> NADP+ + NADH + H+ (R13176, EC 7.1.1.1). Catalysed by proton-translocating NAD(P)+ transhydrogenase subunit alpha: pntAB (USDA257_c53280), pntAA (USDA257_c53290); proton-translocating NAD(P)+ transhydrogenase subunit beta: pntB (USDA257_c53270).
  dGDP <=> dGTP. dGTP + Pyruvate <=> dGDP + Phosphoenolpyruvate (R01858, EC 2.7.1.40). Catalysed by pyruvate kinase: pyk.
  dGDP <=> dGMP. ATP + dGMP <=> ADP + dGDP (R02090, EC 2.7.4.8). Catalysed by guanylate kinase: gmk.
  dCDP <=> dCMP. ATP + dCMP <=> ADP + dCDP (R01665, EC 2.7.4.25). Catalysed by CMP/dCMP kinase: cmk.
  Links Enzyme N6-(lipoyl)lysine + 4-Methyl-2-oxopentanoate and [Dihydrolipoyllysine-residue (2-methylpropanoyl)transferase] S-(3-methylbutanoyl)dihydrolipoyllysine. 4-Methyl-2-oxopentanoate + Enzyme N6-(lipoyl)lysine <=> [Dihydrolipoyllysine-residue (2-methylpropanoyl)transferase] S-(3-methylbutanoyl)dihydrolipoyllysine + CO2 (R01702, EC 1.2.4.4). Catalysed by 2-oxoisovalerate dehydrogenase E1 component subunit alpha: bkdA1; 2-oxoisovalerate dehydrogenase E1 component subunit beta: bkdA2; 2-oxoisovalerate dehydrogenase E1 component: USDA257_c31440.
  L-Alanine <=> Pyruvate. L-Alanine + NAD+ + H2O <=> Pyruvate + Ammonia + NADH + H+ (R00396, EC 1.4.1.1). Catalysed by alanine dehydrogenase: ald (USDA257_c37090); alanine dehydrogenase: ocd (USDA257_c02180).
  L-Alanine <=> D-Alanine (R00401, EC 5.1.1.1). Catalysed by alanine racemase: USDA257_c02520, alr (USDA257_c08530), dadX (USDA257_c18540).
  (1R,6S)-1,6-Dihydroxycyclohexa-2,4-diene-1-carboxylate <=> Benzoate. Benzoate + NADPH + H+ + Oxygen <=> (1R,6S)-1,6-Dihydroxycyclohexa-2,4-diene-1-carboxylate + NADP+ (R05622, EC 1.14.12.10). Catalysed by benzoate/toluate 1,2-dioxygenase subunit alpha: cbdA; benzoate/toluate 1,2-dioxygenase subunit beta: xylY; benzoate/toluate 1,2-dioxygenase reductase component: benC.
  2,3-Dihydroxytoluene <=> 2-Hydroxy-6-keto-2,4-heptadienoate. 2,3-Dihydroxytoluene + Oxygen <=> 2-Hydroxy-6-keto-2,4-heptadienoate (R04089, EC 1.13.11.2). Catalysed by catechol 2,3-dioxygenase: catE.
  Formate <=> CO2. Formate + NAD+ <=> H+ + CO2 + NADH (R00519, EC 1.17.1.9). Catalysed by formate dehydrogenase: USDA257_c34900; formate dehydrogenase major subunit: yrhE (USDA257_c55360); formate dehydrogenase iron-sulfur subunit: nuoF3 (USDA257_c55380); formate dehydrogenase subunit delta: fdsD (USDA257_c55340); formate dehydrogenase subunit gamma: fdsG (USDA257_c55390).
  4-Guanidinobutanamide <=> 4-Guanidinobutanoate. 4-Guanidinobutanamide + H2O <=> 4-Guanidinobutanoate + Ammonia (R03180, EC 3.5.1.4). Catalysed by amidase: USDA257_c18490.
  D-Arginine <=> 5-Guanidino-2-oxopentanoate. D-Arginine + 2-Oxo acid <=> 5-Guanidino-2-oxopentanoate + D-Amino acid (R02924, EC 2.6.1.21). Catalysed by D-alanine transaminase: dat.
  L-Arginine <=> 5-Guanidino-2-oxopentanoate. L-Arginine + Pyruvate <=> 5-Guanidino-2-oxopentanoate + L-Alanine (R08197, EC 2.6.1.84). Catalysed by arginine:pyruvate transaminase: aspC2 (USDA257_c01790).
  L-Arginine <=> Octopine. Octopine + H2O + Acceptor <=> L-Arginine + Pyruvate + Reduced acceptor (R12707). Catalysed by octopine oxidase subunit A: ooxA (USDA257_c20480); octopine oxidase subunit B: ooxB (USDA257_c20470).
  Indole <=> L-Tryptophan. L-Serine + Indole <=> L-Tryptophan + H2O (R00674, EC 4.2.1.20). Catalysed by tryptophan synthase alpha chain: trpA; tryptophan synthase beta chain: trpB.
  3-Dehydroshikimate <=> Shikimate. Shikimate + NAD+ <=> 3-Dehydroshikimate + NADH + H+ (R06847, EC 1.1.1.24). Catalysed by quinate/shikimate dehydrogenase (NAD+): aroE1 (USDA257_c22240), aroE2 (USDA257_c56320).
  Pyridoxal phosphate <=> Pyridoxamine phosphate. Pyridoxamine phosphate + H2O + Oxygen <=> Pyridoxal phosphate + Ammonia + Hydrogen peroxide (R00277, EC 1.4.3.5). Catalysed by pyridoxamine 5'-phosphate oxidase: pdxH.
  Pyridoxamine phosphate <=> Pyridoxamine. ATP + Pyridoxamine <=> ADP + Pyridoxamine phosphate (R02493, EC 2.7.1.35). Catalysed by pyridoxine kinase: pdxY.
